Starch and sucrose metabolism in Staphylococcus epidermidis ERR2221338
Subsystem of AGORA2 Staphylococcus epidermidis ERR2221338, a genome-scale metabolic model of Staphylococcus epidermidis ERR2221338, version 2.01. It holds 3 reactions and 1 gene.

1. beta-fructofuranosidase, EC 3.2.1.26
   H2O + Sucrose 6-phosphate → D-Fructose + D-Glucose 6-phosphate  (cytosol)

2. Alpha-Glucosidase, EC 3.2.1.20
   H2O + Maltose → 2 D-glucose  (cytosol)
   Genes: ERR2221338.contigs.RAST.CDS.2288

3. maltose-6-phosphate hydrolase, EC 3.2.1.122
   H2O + Maltose 6-phosphate → D-Glucose 6-phosphate + D-glucose  (cytosol)